Cardiolipin Biosynthesis CL(16:0/16:0/16:1(9Z)/16:1(9Z)) (SMP0083371, PW084389)

Organism: Caenorhabditis elegans
Category: Metabolic

Steps
1. NADH + Dihydroxyacetone phosphate + Hydrogen Ion => NAD + Glycerol 3-phosphate; enzyme: Glycerol-3-phosphate dehydrogenase [NAD(+)], cytoplasmic (gpdh-2)
2. Palmityl-CoA + Glycerol 3-phosphate => Coenzyme A + LPA(16:0/0:0); enzyme: Probable glycerol-3-phosphate acyltransferase, mitochondrial (acl-6)
3. Palmityl-CoA + LPA(16:0/0:0) => Coenzyme A + PA(16:0/16:0); enzyme: Putative 1-acyl-sn-glycerol-3-phosphate acyltransferase acl-1 (acl-1)
4. Transport: PA(16:0/16:0) [Mitochondrial Outer Membrane] => PA(16:0/16:0) [Mitochondrial Inner Membrane]
5. Cytidine triphosphate + PA(16:0/16:0) => Pyrophosphate + CDP-DG(16:0/16:0); enzyme: Phosphatidate cytidylyltransferase (cdgs-1); EC 2.7.7.41
6. Glycerol 3-phosphate + CDP-DG(16:0/16:0) => Cytidine monophosphate + PGP(16:0/16:0); enzyme: CDP-diacylglycerol--glycerol-3-phosphate 3-phosphatidyltransferase (pgs-1); EC 2.7.8.5
7. Water + PGP(16:0/16:0) => PG(16:0/16:0) + Phosphate; enzyme: Uncharacterized protein (F13D11.3)
8. PG(16:0/16:0) + CDP-DG(16:1(9Z)/16:1(9Z)) => Cytidine monophosphate + CL(16:0/16:0/16:1(9Z)/16:1(9Z)); enzyme: Probable cardiolipin synthase (CMP-forming) (crls-1)

Linked pathways
Glycolysis via Dihydroxyacetone phosphate

Proteins
Probable glycerol-3-phosphate dehydrogenase 2 (gpdh-2, P34517); Probable cardiolipin synthase (CMP-forming) (crls-1, O01916); Uncharacterized protein (F13D11.3, Q19388); CDP-diacylglycerol--glycerol-3-phosphate 3-phosphatidyltransferase (pgs-1, Q9BL79); Phosphatidate cytidylyltransferase (cdgs-1, P53439); Putative 1-acyl-sn-glycerol-3-phosphate acyltransferase acl-1 (acl-1, Q93841); Probable glycerol-3-phosphate acyltransferase, mitochondrial (acl-6, Q22949)

Metabolites
CDP-DG(16:0/16:0); CDP-DG(16:1(9Z)/16:1(9Z)); CL(16:0/16:0/16:1(9Z)/16:1(9Z)); Coenzyme A; Cytidine monophosphate; Cytidine triphosphate; Dihydroxyacetone phosphate; Glycerol 3-phosphate; Hydrogen Ion; LPA(16:0/0:0); NAD; NADH; PA(16:0/16:0); PG(16:0/16:0); PGP(16:0/16:0); Palmityl-CoA; Phosphate; Pyrophosphate; Water

Description
Cardiolipin (CL) is an important component of the inner mitochondrial membrane where it constitutes about 20% of the total lipid composition. It is essential for the optimal function of numerous enzymes that are involved in mitochondrial energy metabolism (Wikipedia). Cardiolipin biosynthesis occurs mainly in the mitochondria, but there also exists an alternative synthesis route for CDP-diacylglycerol that takes place in the endoplasmic reticulum. This second route may supplement this pathway. All membrane-localized enzymes are coloured dark green in the image. First, dihydroxyacetone phosphate (or glycerone phosphate) from glycolysis is used by the cytosolic enzyme glycerol-3-phosphate dehydrogenase [NAD(+)] to synthesize sn-glycerol 3-phosphate. Second, the mitochondrial outer membrane enzyme glycerol-3-phosphate acyltransferase esterifies an acyl-group to the sn-1 position of sn-glycerol 3-phosphate to form 1-acyl-sn-glycerol 3-phosphate (lysophosphatidic acid or LPA). Third, the enzyme 1-acyl-sn-glycerol-3-phosphate acyltransferase converts LPA into phosphatidic acid (PA or 1,2-diacyl-sn-glycerol 3-phosphate) by esterifying an acyl-group to the sn-2 position of the glycerol backbone. PA is then transferred to the inner mitochondrial membrane to continue cardiolipin synthesis. Fourth, magnesium-dependent phosphatidate cytidylyltransferase catalyzes the conversion of PA into CDP-diacylglycerol. Fifth, CDP-diacylglycerol--glycerol-3-phosphate 3-phosphatidyltransferase synthesizes phosphatidylglycerophosphate (PGP). Sixth, phosphatidylglycerophosphatase and protein-tyrosine phosphatase dephosphorylates PGP to form phosphatidylglycerol (PG). Last, cardiolipin synthase catalyzes the synthesis of cardiolipin by transferring a phosphatidyl group from a second CDP-diacylglycerol to PG.